De Novo Triacylglycerol Biosynthesis TG(i-22:0/13:0/a-13:0) (SMP0041650, PW042554)

Organism: Homo sapiens
Category: Metabolic

Summary
A triglyceride (TG, triacylglycerol, TAG, or triacylglyceride) is an ester derived from glycerol and three fatty acids. Triglycerides are the main constituents of body fat in humans and other animals, as well as vegetable fat. They are also present in the blood to enable the bidirectional transference of adipose fat and blood glucose from the liver, and are a major component of human skin oils. (Wikipedia) De novo biosynthesis of triglycerides is also known as the phosphatidic acid pathway, and it is mainly associated with the liver and adipose tissue. All membrane-localized enzymes are coloured dark green in the image. First, dihydroxyacetone phosphate (or glycerone phosphate) from glycolysis is used by the cytosolic enzyme glycerol-3-phosphate dehydrogenase [NAD(+)] to synthesize sn-glycerol 3-phosphate. Second, the mitochondrial outer membrane enzyme glycerol-3-phosphate acyltransferase esterifies an acyl-group to the sn-1 position of sn-glycerol 3-phosphate to form 1-acyl-sn-glycerol 3-phosphate (lysophosphatidic acid or LPA). The next three steps are localized to the endoplasmic reticulum membrane. The enzyme 1-acyl-sn-glycerol-3-phosphate acyltransferase converts LPA into phosphatidic acid (1,2-diacyl-sn-glycerol 3-phosphate) by esterifying an acyl-group to the sn-2 position of the glycerol backbone. Next, magnesium-dependent phosphatidate phosphatase catalyzes the conversion of phosphatidic acid into diacylglycerol. Last, the enzyme diacylglycerol O-acyltransferase synthesizes triacylglycerol from diacylglycerol and a fatty acyl-CoA.

Proteins
Glycerol-3-phosphate acyltransferase 1, mitochondrial (GPAM, Q9HCL2); Glycerol-3-phosphate dehydrogenase [NAD(+)], cytoplasmic (GPD1, P21695); 1-acyl-sn-glycerol-3-phosphate acyltransferase alpha (AGPAT1, Q99943); Diacylglycerol O-acyltransferase 1 (DGAT1, O75907); Phosphatidate phosphatase LPIN1 (LPIN1, Q14693)

Metabolites
Anteisotridecanoyl-CoA; Coenzyme A; DG(i-22:0/13:0/0:0); Dihydroxyacetone phosphate; Glycerol 3-phosphate; Hydrogen Ion; Isodocosanoyl-CoA; LPA(i-22:0/0:0); NAD; NADH; PA(i-22:0/13:0); Phosphate; TG(i-22:0/13:0/a-13:0); Tridecanoyl-CoA; Water

Reactions and transport
1. NADH + Dihydroxyacetone phosphate + Hydrogen Ion => NAD + Glycerol 3-phosphate; enzyme: Glycerol-3-phosphate dehydrogenase [NAD(+)], cytoplasmic (GPD1)
2. Isodocosanoyl-CoA + Glycerol 3-phosphate => Coenzyme A + LPA(i-22:0/0:0); enzyme: Glycerol-3-phosphate acyltransferase 1, mitochondrial (GPAM)
3. LPA(i-22:0/0:0) + Tridecanoyl-CoA => Coenzyme A + PA(i-22:0/13:0); enzyme: 1-acyl-sn-glycerol-3-phosphate acyltransferase alpha (AGPAT1)
4. PA(i-22:0/13:0) + Water => DG(i-22:0/13:0/0:0) + Phosphate; enzyme: Phosphatidate phosphatase LPIN1 (LPIN1)
5. Anteisotridecanoyl-CoA + DG(i-22:0/13:0/0:0) => Coenzyme A + TG(i-22:0/13:0/a-13:0); enzyme: Diacylglycerol O-acyltransferase 1 (DGAT1)

Linked pathways
Glycolysis via Dihydroxyacetone phosphate

References
PMID 18238778, PMID 21873652, PMID 16214399, PMID 8944226, PMID 24549054, PMID 7772607, PMID 14702039, PMID 17974005